# C5-Branched dibasic acid metabolism - Staphylococcus aureus subsp. aureus MRSA252 (MRSA)
KEGG pathway sar00660
Organism: Staphylococcus aureus subsp. aureus MRSA252 (MRSA) (Prokaryotes > Bacteria > Bacilli > Staphylococcus)
Derived from the reference map by orthology, which does not show that the pathway is active here.
Class: Metabolism > Carbohydrate metabolism

[Isoleucine biosynthesis, pyruvate => 2-oxobutanoate (module M00535, partly present)]
(1) Pyruvate => (R)-2-Methylmalate. Reaction R07399. No gene is listed for this step.
(2) (R)-2-Methylmalate <=> 2-Methylmaleate. (R)-2-Methylmalate <=> 2-Methylmaleate + H2O (R03896, EC 4.2.1.35). Catalysed by 3-isopropylmalate/(R)-2-methylmalate dehydratase large subunit: leuC (SAR2146); 3-isopropylmalate/(R)-2-methylmalate dehydratase small subunit: leuD (SAR2147).
(3) 2-Methylmaleate <=> D-erythro-3-Methylmalate. 2-Methylmaleate + H2O <=> D-erythro-3-Methylmalate (R03898, EC 4.2.1.35). Catalysed by 3-isopropylmalate/(R)-2-methylmalate dehydratase large subunit: leuC; 3-isopropylmalate/(R)-2-methylmalate dehydratase small subunit: leuD.
(4) D-erythro-3-Methylmalate <=> 2-Oxobutanoate. 2-Oxobutanoate + CO2 + NADH + H+ <=> D-erythro-3-Methylmalate + NAD+ (R00994, EC 1.1.1.85). Catalysed by 3-isopropylmalate dehydrogenase: leuB (SAR2145).

[Further reactions]
* Pyruvate => (S)-2-Acetolactate. (S)-2-Acetolactate + CO2 <=> 2 Pyruvate (R00226, EC 2.2.1.6). Catalysed by acetolactate synthase I/II/III large subunit: ilvB (SAR2141), SAR2297.
* (S)-2-Acetolactate => (R)-Acetoin. (S)-2-Acetolactate <=> (R)-Acetoin + CO2 (R02948, EC 4.1.1.5). Catalysed by acetolactate decarboxylase: SAR2296, SAR2679.
* Itaconate <=> Itaconyl-CoA. ATP + Itaconate + CoA <=> ADP + Orthophosphate + Itaconyl-CoA (R02404, EC 6.2.1.5). Catalysed by succinyl-CoA synthetase alpha subunit: SAR1222; succinyl-CoA synthetase beta subunit: SAR1221.

[Compounds on the reference map, across all species]
Pyruvate; Acetyl-CoA; L-Glutamate; 2-Oxoglutarate; Acetate; Glyoxylate; Propanoyl-CoA; 2-Oxobutanoate; cis-Aconitate; Itaconate; Itaconyl-CoA; 4-Methylene-L-glutamate; (R)-Acetoin; (3S)-Citramalyl-CoA; 4-Methylene-L-glutamine; Mesaconate; 2-Methylmaleate; trans-Aconitate; (R)-2-Methylmalate; (S)-2-Methylmalate; 2-Hydroxyglutarate; Propanoyl phosphate; L-threo-3-Methylaspartate; (S)-2-Acetolactate; L-erythro-3-Methylmalyl-CoA; 2-Methylfumaryl-CoA; L-threo-3-Methylmalate; Methyloxaloacetate; D-threo-3-Methylmalate; D-erythro-3-Methylmalate; Parapyruvate; 4-Hydroxy-4-methylglutamate; 4-Methylene-2-oxoglutarate; 4-Methyl-L-glutamate; 2-Hydroxyparaconate

[Related pathways]
* Glycolysis / Gluconeogenesis; Citrate cycle (TCA cycle); Alanine, aspartate and glutamate metabolism; Valine, leucine and isoleucine biosynthesis; Pyruvate metabolism; Propanoate metabolism; Nicotinate and nicotinamide metabolism
